Cysteine Metabolism in an organism or community that the file does not name
Subsystem of ModelinRefCondition_sl2a6o_c (bgoli/cbmpy-dev), a genome-scale metabolic model of an organism or community that the file does not name. It holds 6 reactions.
The model file names no subsystems; reactions are grouped by the subsystem or pathway that their identifiers have in BiGG, VMH, KEGG or MetaCyc, so a group may be only a fragment of its pathway.

1. adenylyl-sulfate kinase (ADSK), EC 2.7.1.25
   ATP + Adenosine 5'-phosphosulfate => ADP + H+ + 3'-Phosphoadenylyl sulfate  (cytosol)

2. phosphoadenylyl-sulfate reductase (thioredoxin) (PAPSR), EC 1.8.4.8
   3'-Phosphoadenylyl sulfate + Reduced thioredoxin => 2 H+ + Adenosine 3',5'-bisphosphate + Sulfite + Oxidized thioredoxin  (cytosol)

3. 3',5'-bisphosphate nucleotidase (BPNT), EC 3.1.3.7, 3.1.3.97
   H2O + Adenosine 3',5'-bisphosphate => Phosphate + AMP  (cytosol)

4. Alanyl aminopeptidase (cys-gly) (AMPTASECG), EC 3.4.11.1, 3.4.11.2, 3.4.11.23
   Cys-Gly + H2O => Glycine + L-Cysteine  (cytosol)

5. cysteine transaminase (CYSTA), EC 2.6.1.1, 2.6.1.3
   2-Oxoglutarate + L-Cysteine <=> L-Glutamate + Mercaptopyruvate  (cytosol)

6. cysteine synthase (CYSS), EC 2.5.1.47, 2.5.1.65
   O-Acetyl-L-serine + Hydrogen sulfide => H+ + Acetate + L-Cysteine  (cytosol)